One subsystem of backUp (SysBioChalmers/LiverCellMetabolismSimulation), a genome-scale metabolic model of Homo sapiens: 1596 reactions and 327 genes (part 7 of 7).

reaction | equation | compartment | EC | gene rule | PMID
HMR_8042 | antipyrine [cytosol] <=> antipyrine [compartment s] | several | - | - | -
HMR_8044 | edaravone [cytosol] <=> edaravone [compartment s] | several | - | - | -
HMR_8045 | omeprazole [cytosol] <=> omeprazole [compartment s] | several | - | - | -
HMR_8047 | 5-hydroxy-omeprazole [cytosol] <=> 5-hydroxy-omeprazole [compartment s] | several | - | - | -
HMR_8048 | paclitaxel [cytosol] <=> paclitaxel [compartment s] | several | - | - | -
HMR_8050 | 6-hydroxypaclitaxel [cytosol] <=> 6-hydroxypaclitaxel [compartment s] | several | - | - | -
HMR_8051 | tolbutamide [cytosol] <=> tolbutamide [compartment s] | several | - | - | -
HMR_8053 | 4-hydroxy-tolbutamide [cytosol] <=> 4-hydroxy-tolbutamide [compartment s] | several | - | - | -
HMR_8054 | nifedipine [cytosol] <=> nifedipine [compartment s] | several | - | - | -
HMR 8056 | hydroxy-nifedipine [cytosol] <=> hydroxy-nifedipine [compartment s] | several | - | - | -
HMR_8057 | ebastine [cytosol] <=> ebastine [compartment s] | several | - | - | -
HMR_8061 | hydroxylated-ebastine [cytosol] <=> hydroxylated-ebastine [compartment s] | several | - | - | -
HMR_8073 | deoxyribose [cytosol] <=> deoxyribose [compartment s] | several | - | - | -
HMR_8079 | 2-methylcitrate [cytosol] <=> 2-methylcitrate [compartment s] | several | - | - | -
HMR_8080 | 3,4-dihydroxyphenylethyleneglycol [cytosol] <=> 3,4-dihydroxyphenylethyleneglycol [compartment s] | several | - | - | -
HMR_8081 | L-dopa [cytosol] <=> L-dopa [compartment s] | several | - | SLC16A10 | -
HMR_8090 | L-3-amino-isobutanoate [cytosol] => L-3-amino-isobutanoate [compartment s] | several | - | - | -
HMR_8095 | norepinephrine sulfate [cytosol] => norepinephrine sulfate [compartment s] | several | - | - | -
HMR_8100 | isocaproic-aldehyde [cytosol] <=> isocaproic-aldehyde [compartment s] | several | - | - | -
HMR_8101 | 4-nitrophenyl-sulfate [cytosol] <=> 4-nitrophenyl-sulfate [compartment s] | several | - | - | -
HMR_8103 | 4-pyridoxate [cytosol] + ATP [cytosol] + H2O [cytosol] => 4-pyridoxate [compartment s] + ADP [cytosol] + Pi [cytosol] | several | - | - | -
HMR_8104 | 5-alpha-dihydrotestosterone [cytosol] <=> 5-alpha-dihydrotestosterone [compartment s] | several | - | - | -
HMR_8154 | gal-glcnac-gal-globoside [cytosol] <=> gal-glcnac-gal-globoside [compartment s] | several | - | - | -
HMR_8158 | sialyl(1,3)-sialyl(2,6)-galactosylgloboside [cytosol] <=> sialyl(1,3)-sialyl(2,6)-galactosylgloboside [compartment s] | several | - | - | -
HMR_8161 | sialyl(2,3)-sialyl(2,6)-galactosylgloboside [cytosol] <=> sialyl(2,3)-sialyl(2,6)-galactosylgloboside [compartment s] | several | - | - | -
HMR_8164 | disialylgalactosylgloboside [cytosol] <=> disialylgalactosylgloboside [compartment s] | several | - | - | -
HMR_8214 | digalactosylceramidesulfate [cytosol] <=> digalactosylceramidesulfate [compartment s] | several | - | - | -
HMR_8223 | fucosyl-galactosylgloboside [cytosol] <=> fucosyl-galactosylgloboside [compartment s] | several | - | - | -
HMR_8225 | acetyl-CoA [cytosol] <=> acetyl-CoA [Golgi apparatus] | several | - | SLC33A1 | -
HMR_8229 | 9-O-acetylated-GD3 [cytosol] <=> 9-O-acetylated-GD3 [compartment s] | several | - | - | -
HMR_8231 | 9-O-acetylated-GT3 [cytosol] <=> 9-O-acetylated-GT3 [compartment s] | several | - | - | -
HMR_8240 | sphinganine-1-phosphate [cytosol] <=> sphinganine-1-phosphate [compartment s] | several | - | - | -
HMR_8247 | sphingosylphosphorylcholine [cytosol] <=> sphingosylphosphorylcholine [compartment s] | several | - | - | -
HMR_8253 | galgalgalthcrm heparan sulfate [cytosol] <=> galgalgalthcrm heparan sulfate [compartment s] | several | - | - | -
HMR_8266 | fucacgalfucgalacglcgalgluside heparan sulfate [cytosol] <=> fucacgalfucgalacglcgalgluside heparan sulfate [compartment s] | several | - | - | -
HMR_8270 | fucgalfucgalacglcgalgluside heparan sulfate [cytosol] <=> fucgalfucgalacglcgalgluside heparan sulfate [compartment s] | several | - | - | -
HMR_8273 | glycolipid [cytosol] <=> glycolipid [compartment s] | several | - | - | -
HMR_8283 | galfuc12gal14acglcgalgluside heparan sulfate [cytosol] <=> galfuc12gal14acglcgalgluside heparan sulfate [compartment s] | several | - | - | -
HMR_8290 | type III A glycolipid [cytosol] <=> type III A glycolipid [compartment s] | several | - | - | -
HMR_8297 | type IIIAb [cytosol] <=> type IIIAb [compartment s] | several | - | - | -
HMR_8300 | galfucgalacglcgal14acglcgalgluside heparan sulfate [cytosol] <=> galfucgalacglcgal14acglcgalgluside heparan sulfate [compartment s] | several | - | - | -
HMR_8304 | galgalfucfucgalacglcgalacglcgal14acglcgalgluside heparan sulfate [cytosol] <=> galgalfucfucgalacglcgalacglcgal14acglcgalgluside heparan sulfate [compartment s] | several | - | - | -
HMR_8311 | fucfucfucgalacglc13galacglcgal14acglcgalgluside heparan sulfate [cytosol] <=> fucfucfucgalacglc13galacglcgal14acglcgalgluside heparan sulfate [compartment s] | several | - | - | -
HMR_8313 | fucfuc132galacglcgal14acglcgalgluside heparan sulfate [cytosol] <=> fucfuc132galacglcgal14acglcgalgluside heparan sulfate [compartment s] | several | - | - | -
HMR_8315 | fucfucfucgalacglcgal14acglcgalgluside heparan sulfate [cytosol] <=> fucfucfucgalacglcgal14acglcgalgluside heparan sulfate [compartment s] | several | - | - | -
HMR_8321 | IV3Neu5Ac,III4Fuc-Lc4Cer [cytosol] <=> IV3Neu5Ac,III4Fuc-Lc4Cer [compartment s] | several | - | - | -
HMR_8324 | lacto-N-fucopentaosyl-III-ceramide [cytosol] <=> lacto-N-fucopentaosyl-III-ceramide [compartment s] | several | - | - | -
HMR_8329 | 3,8-LD1 [cytosol] <=> 3,8-LD1 [compartment s] | several | - | - | -
HMR_8336 | III3Fuc-nLc6Cer [cytosol] <=> III3Fuc-nLc6Cer [compartment s] | several | - | - | -
HMR_8339 | VI3NeuAc-nLc6Cer [cytosol] <=> VI3NeuAc-nLc6Cer [compartment s] | several | - | - | -
HMR_8340 | L-arabinose [cytosol] <=> L-arabinose [compartment s] | several | - | - | -
HMR_8343 | L-arabitol [cytosol] => L-arabitol [compartment s] | several | - | - | -
HMR_8364 | acetone [compartment s] + H+ [compartment s] => acetone [cytosol] + H+ [cytosol] | several | - | SLC16A7 or SLC16A3 or SLC16A1 | -
HMR 8374 | chitin-component [cytosol] <=> chitin-component [compartment s] | several | - | - | -
HMR_8408 | H2O2 [cytosol] <=> H2O2 [compartment s] | several | - | - | -
HMR_8420 | 2,6-dimethylheptanoyl-carnitine [cytosol] <=> 2,6-dimethylheptanoyl-carnitine [compartment s] | several | - | - | -
HMR_8520 | 1-alkyl-2-lysoglycerol-3-phosphocholine [cytosol] <=> 1-alkyl-2-lysoglycerol-3-phosphocholine [compartment s] | several | - | - | -
HMR_8536 | tyramine-O-sulfate [cytosol] => tyramine-O-sulfate [compartment s] | several | - | - | -
HMR 8567 | maltodecaose [cytosol] <=> maltodecaose [compartment s] | several | - | - | -
HMR_8586 | maltose [cytosol] <=> maltose [compartment s] | several | - | SLC2A3 | -
HMR_8593 | androsterone [cytosol] <=> androsterone [compartment s] | several | - | - | -
HMR_8595 | limonene [cytosol] <=> limonene [compartment s] | several | - | - | -
HMR_8597 | (-)-trans-carveol [cytosol] <=> (-)-trans-carveol [compartment s] | several | - | - | -
HMR_8599 | perillyl alcohol [cytosol] <=> perillyl alcohol [compartment s] | several | - | - | -
HMR_8600 | (+)-alpha-pinene [cytosol] <=> (+)-alpha-pinene [compartment s] | several | - | - | -
HMR_8602 | alpha-pinene-oxide [cytosol] <=> alpha-pinene-oxide [compartment s] | several | - | - | -
HMR_8612 | aquacob(III)alamin [compartment s] => aquacob(III)alamin [cytosol] | several | - | - | -
HMR_8636 | cytosine [cytosol] <=> cytosine [compartment s] | several | - | SLC29A2 | -
HMR_8656 | calcitroic acid [cytosol] => calcitroic acid [compartment s] | several | - | - | -
HMR_8678 | cortisol [cytosol] <=> cortisol [compartment s] | several | - | - | -
HMR_8679 | corticosterone [cytosol] <=> corticosterone [compartment s] | several | - | - | -
HMR_8686 | 3-mercaptolactate-cysteine-disulfide [cytosol] => 3-mercaptolactate-cysteine-disulfide [compartment s] | several | - | - | -
HMR_8696 | beta-carotene [cytosol] <=> beta-carotene [compartment s] | several | - | - | -
HMR_8714 | retinoyl-glucuronide [cytosol] => retinoyl-glucuronide [compartment s] | several | - | - | -
HMR_8718 | 13-cis-retinoyl-glucuronide [cytosol] => 13-cis-retinoyl-glucuronide [compartment s] | several | - | - | -
HMR_8720 | fatty acid-retinol pool [cytosol] => fatty acid-retinol pool [compartment s] | several | - | - | -
HMR_8723 | dopamine-3-O-sulfate [cytosol] => dopamine-3-O-sulfate [compartment s] | several | - | - | -
HMR_8732 | 3 Na+ [compartment s] + selenate [compartment s] => 3 Na+ [cytosol] + selenate [cytosol] | several | - | SLC13A1 | -
HMR_8760 | D-tagatose [compartment s] => D-tagatose [cytosol] | several | - | - | -
HMR_8797 | phenylacetylglutamine [cytosol] <=> phenylacetylglutamine [compartment s] | several | - | - | -
HMR_8798 | phenylacetylglycine [cytosol] <=> phenylacetylglycine [compartment s] | several | - | - | -
HMR_8846 | dehydroascorbic acid [cytosol] <=> dehydroascorbic acid [compartment s] | several | - | SLC2A3 or SLC2A1 or SLC2A4 | -
HMR_8849 | 3,5,3-triiodothyronine-4-sulfate [cytosol] => 3,5,3-triiodothyronine-4-sulfate [compartment s] | several | - | - | -
HMR_8850 | ATP [cytosol] + H2O [cytosol] + testosterone glucuronide [cytosol] => ADP [cytosol] + Pi [cytosol] + testosterone glucuronide [compartment s] | several | - | ABCC1 | -
HMR_8852 | testosterone [cytosol] <=> testosterone [compartment s] | several | - | - | -
HMR_8853 | 3 Na+ [compartment s] + thiosulfate [compartment s] => 3 Na+ [cytosol] + thiosulfate [cytosol] | several | - | SLC13A1 | -
HMR_8854 | thromboxane A2 [cytosol] <=> thromboxane A2 [compartment s] | several | - | - | -
HMR_8863 | 12-hydroxydodecanoic acid [cytosol] <=> 12-hydroxydodecanoic acid [compartment s] | several | - | - | -
HMR_8864 | 14-hydroxytetradecanoic acid [cytosol] <=> 14-hydroxytetradecanoic acid [compartment s] | several | - | - | -
HMR_8865 | 16-hydroxyhexadecanoic acid [cytosol] <=> 16-hydroxyhexadecanoic acid [compartment s] | several | - | - | -
HMR_8866 | 19-hydroxytestosterone [cytosol] <=> 19-hydroxytestosterone [compartment s] | several | - | - | -
HMR_8867 | D-xylose [cytosol] <=> D-xylose [compartment s] | several | - | SLC2A3 | -
HMR_8869 | aflatoxin B1-exo-8,9-epoxide [cytosol] <=> aflatoxin B1-exo-8,9-epoxide [compartment s] | several | - | - | -
HMR_8870 | estradiol-17beta [cytosol] <=> estradiol-17beta [compartment s] | several | - | - | -
HMR_8873 | IV3NeuAc,III3Fuc-nLc4Cer [cytosol] <=> IV3NeuAc,III3Fuc-nLc4Cer [compartment s] | several | - | - | -
HMR_8878 | globoside [cytosol] <=> globoside [compartment s] | several | - | - | -
HMR_8881 | GD1beta [cytosol] <=> GD1beta [compartment s] | several | - | - | -
HMR_8883 | GD1c [cytosol] <=> GD1c [compartment s] | several | - | - | -
HMR_8889 | betaine [compartment s] + 2 Na+ [compartment s] => betaine [cytosol] + 2 Na+ [cytosol] | several | - | SLC6A12 | -
HMR_8892 | ATP [cytosol] + H2O [cytosol] + K+ [compartment s] => ADP [cytosol] + K+ [cytosol] + Pi [cytosol] | several | 3.6.3.10 | ATP12A or ATP4A or ATP4B | -
HMR_8893 | glycerate [cytosol] => glycerate [compartment s] | several | - | - | -
HMR_8896 | GP1calpha [cytosol] <=> GP1calpha [compartment s] | several | - | - | -
HMR_8898 | GP1c [cytosol] <=> GP1c [compartment s] | several | - | - | -
HMR_8899 | GQ1balpha [cytosol] <=> GQ1balpha [compartment s] | several | - | - | -
HMR_8901 | GQ1b [cytosol] <=> GQ1b [compartment s] | several | - | - | -
HMR_8903 | GT1a [cytosol] <=> GT1a [compartment s] | several | - | - | -
HMR_8905 | 4-hydroxy-17beta-estradiol [cytosol] <=> 4-hydroxy-17beta-estradiol [compartment s] | several | - | - | -
HMR_8907 | 4-hydroxyphenylacetate [cytosol] <=> 4-hydroxyphenylacetate [compartment s] | several | - | - | -
HMR_8913 | lactose [Golgi apparatus] => lactose [cytosol] | several | - | - | -
HMR_8922 | 2 ATP [cytosol] + 2 H2O [cytosol] + 3 L-metanephrine [cytosol] => 2 ADP [cytosol] + 3 L-metanephrine [compartment s] + 2 Pi [cytosol] | several | - | - | -
HMR_8923 | ATP [cytosol] + H2O [cytosol] + phylloquinone [compartment s] => ADP [cytosol] + phylloquinone [cytosol] + Pi [cytosol] | several | - | - | -
HMR_8925 | Na+ [compartment s] + NH3 [cytosol] => Na+ [cytosol] + NH3 [compartment s] | several | - | SLC9A3 or SLC9A1 or SLC9A2 | -
HMR_8927 | (1R,2S)-naphthalene 1,2-oxide [cytosol] <=> (1R,2S)-naphthalene 1,2-oxide [compartment s] | several | - | - | -
HMR_8929 | D-proline [compartment s] + H+ [compartment s] => D-proline [cytosol] + H+ [cytosol] | several | - | SLC36A1 | -
HMR_8930 | ATP [cytosol] + H2O [cytosol] + 2 Na+ [compartment s] + pantothenate [compartment s] => ADP [cytosol] + 2 Na+ [cytosol] + pantothenate [cytosol] + Pi [cytosol] | several | - | SLC5A6 | -
HMR_8931 | progesterone [cytosol] <=> progesterone [compartment s] | several | - | - | -
HMR_9173 | XTP [cytosol] <=> XTP [compartment s] | several | - | - | -
HMR 9175 | itaconate [cytosol] <=> itaconate [compartment s] | several | - | - | -
HMR 9176 | estriol [cytosol] <=> estriol [compartment s] | several | - | - | -
HMR 9178 | etiocholanolone [cytosol] <=> etiocholanolone [compartment s] | several | - | - | -
HMR 9180 | D-ornithine [cytosol] <=> D-ornithine [compartment s] | several | - | - | -
HMR_9182 | D-arginine [cytosol] <=> D-arginine [compartment s] | several | - | - | -
HMR_9183 | ADP-glucose [cytosol] <=> ADP-glucose [compartment s] | several | - | - | -
HMR 9184 | ADP-mannose [cytosol] <=> ADP-mannose [compartment s] | several | - | - | -
HMR 9185 | D-ribulose [cytosol] <=> D-ribulose [compartment s] | several | - | - | -
HMR 9187 | glucose-1,6-bisphosphate [cytosol] <=> glucose-1,6-bisphosphate [compartment s] | several | - | - | -
HMR 9188 | hyodeoxycholate [cytosol] <=> hyodeoxycholate [compartment s] | several | - | - | -
HMR 9189 | glycodeoxycholate [cytosol] <=> glycodeoxycholate [compartment s] | several | - | - | -
HMR_9193 | agmatine [cytosol] <=> agmatine [compartment s] | several | - | SLC22A2 | -
HMR_9196 | Fe3+ [compartment s] => Fe3+ [cytosol] | several | - | HEPH or SLC40A1 | -
HMR_9607 | 2 Na+ [compartment s] + pantothenate [compartment s] => 2 Na+ [cytosol] + pantothenate [cytosol] | several | - | SLC5A6 | -
HMR 9608 | lipoic acid [compartment s] + 2 Na+ [compartment s] => lipoic acid [cytosol] + 2 Na+ [cytosol] | several | - | SLC5A6 | -
HMR 9609 | biotin [compartment s] + 2 Na+ [compartment s] => biotin [cytosol] + 2 Na+ [cytosol] | several | - | SLC5A6 | -
Na+/succinate symporter | Na+ [compartment s] + succinate [compartment s] => Na+ [cytosol] + succinate [cytosol] | several | - | SLC13A2 | -
HMR 9635 | gpi_sig [cytosol] <=> gpi_sig [compartment s] | several | - | - | -
HMR_9636 | L-iduronic acid [cytosol] => L-iduronic acid [compartment s] | several | - | - | -
HMR_9637 | 5-deoxyadenosine [cytosol] <=> 5-deoxyadenosine [compartment s] | several | - | - | -
HMR 9638 | 4-aminobutanal [cytosol] <=> 4-aminobutanal [compartment s] | several | - | - | -
HMR 9639 | alloxan [cytosol] <=> alloxan [compartment s] | several | - | - | -
HMR 9640 | LacCer pool [cytosol] <=> LacCer pool [compartment s] | several | - | - | -
HMR_9641 | sphingosine [cytosol] <=> sphingosine [compartment s] | several | - | - | -
HMR 9642 | ADP-ribose-2-phosphate [cytosol] <=> ADP-ribose-2-phosphate [compartment s] | several | - | - | -
HMR_9643 | G00040 [cytosol] <=> G00040 [compartment s] | several | - | - | -
HMR 9644 | G00079 [cytosol] <=> G00079 [compartment s] | several | - | - | -
HMR_9645 | G00082 [cytosol] <=> G00082 [compartment s] | several | - | - | -
HMR_9646 | G00083 [cytosol] <=> G00083 [compartment s] | several | - | - | -
HMR 9647 | V3(NeuAc)2-Gb5Cer [cytosol] <=> V3(NeuAc)2-Gb5Cer [compartment s] | several | - | - | -
HMR 9648 | n5m2masn [cytosol] <=> n5m2masn [compartment s] | several | - | - | -
HMR_9649 | coproporphyrin I [cytosol] <=> coproporphyrin I [compartment s] | several | - | - | -
HMR_9650 | coproporphyrin III [cytosol] <=> coproporphyrin III [compartment s] | several | - | - | -
HMR_9651 | G00086 [cytosol] <=> G00086 [compartment s] | several | - | - | -
HMR 9652 | homovanillate [cytosol] => homovanillate [compartment s] | several | - | - | -
HMR_9653 | dgpi_prot heparan sulfate [cytosol] <=> dgpi_prot heparan sulfate [compartment s] | several | - | - | -
HMR_9654 | dem2emgacpail_prot heparan sulfate [cytosol] <=> dem2emgacpail_prot heparan sulfate [compartment s] | several | - | - | -
HMR_9655 | glcnac-alpha-1,4-core 2 [cytosol] <=> glcnac-alpha-1,4-core 2 [compartment s] | several | - | - | -
HMR 9656 | 4-hydroxyretinoic acid [cytosol] <=> 4-hydroxyretinoic acid [compartment s] | several | - | - | -
HMR 9657 | 3-deoxy-D-glycero-D-galacto-2-nonulosonic acid [cytosol] <=> 3-deoxy-D-glycero-D-galacto-2-nonulosonic acid [compartment s] | several | - | - | -
HMR 9658 | m3gacpail_prot heparan sulfate [cytosol] <=> m3gacpail_prot heparan sulfate [compartment s] | several | - | - | -
HMR_9659 | eumelanin [cytosol] <=> eumelanin [compartment s] | several | - | - | -
HMR 9660 | core 5 [cytosol] <=> core 5 [compartment s] | several | - | - | -
HMR 9661 | core 7 [cytosol] <=> core 7 [compartment s] | several | - | - | -
HMR 9662 | core 8 [cytosol] <=> core 8 [compartment s] | several | - | - | -
HMR 9663 | mem2emgacpail_prot heparan sulfate [cytosol] <=> mem2emgacpail_prot heparan sulfate [compartment s] | several | - | - | -
HMR 9720 | dolichol [cytosol] => dolichol [compartment s] | several | - | - | -
HMR_9728 | glycogen [cytosol] <=> glycogen [compartment s] | several | - | - | -
HMR_9731 | glycophosphatidylinositol-(GPI)-anchored-protein-precursor [cytosol] <=> glycophosphatidylinositol-(GPI)-anchored-protein-precursor [compartment s] | several | - | - | -
HMR_8071 | (S)-3-sulfolactate [cytosol] => (S)-3-sulfolactate [compartment s] | several | - | - | -
HMR_4312 | D-glucitol [cytosol] <=> D-glucitol [compartment s] | several | - | ARCN1 or COPE or COPA or COPB1 or COPG2 or COPG1 or COPB2 | -
PyroglutamicTransport | 5-oxoproline [compartment s] <=> 5-oxoproline [cytosol] | several | - | - | -
HMR_1849 | 2 ATP [cytosol] + cholate [cytosol] + 2 H2O [cytosol] => 2 ADP [cytosol] + cholate [compartment s] + 2 Pi [cytosol] | several | - | ABCB11 or ABCC3 | -
HMR_8659 | cholate [compartment s] + HCO3- [cytosol] => cholate [cytosol] + HCO3- [compartment s] | several | - | SLCO1A2 or SLCO1B3 or SLCO1B1 | -
HMR_8658 | ATP [cytosol] + cholate [cytosol] + H2O [cytosol] => ADP [cytosol] + cholate [compartment s] + Pi [cytosol] | several | - | ABCB11 or ABCC3 | -
HMR_8660 | cholate [compartment s] + 2 Na+ [compartment s] => cholate [cytosol] + 2 Na+ [cytosol] | several | - | SLC10A1 or SLC10A2 | -
HMR 9581 | guanidine [cytosol] <=> guanidine [compartment s] | several | - | SLC22A3 or SLC22A1 | -
HMR 9582 | guanidine [compartment s] + H+ [compartment s] => guanidine [cytosol] + H+ [cytosol] | several | - | SLC47A1 or SLC47A2 | -
HMR 9583 | metformin [cytosol] <=> metformin [compartment s] | several | - | SLC22A2 or SLC22A1 | -
HMR 9584 | H+ [compartment s] + metformin [compartment s] => H+ [cytosol] + metformin [cytosol] | several | - | SLC47A1 or SLC47A2 | -
HMR 0191 | tridecylic acid [compartment s] => tridecylic acid [cytosol] | several | - | SLC27A6 or FABP3 or SLC27A1 or CD36 or SLC27A3 or FABP2 or FABP1 or FABP7 or FABP5 or SLC27A4 or FABP6 or FABP4 or FABP12 or FABP9 | -
HMR 0194 | ATP [cytosol] + H2O [cytosol] + tridecylic acid [cytosol] => ADP [cytosol] + Pi [cytosol] + tridecylic acid [compartment s] | several | - | ABCA1 | -
HMR 0208 | physeteric acid [compartment s] => physeteric acid [cytosol] | several | - | SLC27A6 or FABP3 or SLC27A1 or CD36 or SLC27A3 or FABP2 or FABP1 or FABP7 or FABP5 or SLC27A4 or FABP6 or FABP4 or FABP12 or FABP9 | -
HMR 0211 | ATP [cytosol] + H2O [cytosol] + physeteric acid [cytosol] => ADP [cytosol] + physeteric acid [compartment s] + Pi [cytosol] | several | - | ABCA1 | -
HMR_0212 | pentadecylic acid [compartment s] => pentadecylic acid [cytosol] | several | - | SLC27A6 or FABP3 or SLC27A1 or CD36 or SLC27A3 or FABP2 or FABP1 or FABP7 or FABP5 or SLC27A4 or FABP6 or FABP4 or FABP12 or FABP9 | -
HMR 0215 | ATP [cytosol] + H2O [cytosol] + pentadecylic acid [cytosol] => ADP [cytosol] + pentadecylic acid [compartment s] + Pi [cytosol] | several | - | ABCA1 | -
HMR_0216 | palmitate [compartment s] => palmitate [cytosol] | several | - | SLC27A6 or FABP3 or SLC27A1 or CD36 or SLC27A3 or FABP2 or FABP1 or FABP7 or FABP5 or SLC27A4 or FABP6 or FABP4 or FABP12 or FABP9 | -
HMR_0224 | ATP [cytosol] + H2O [cytosol] + palmitate [cytosol] => ADP [cytosol] + palmitate [compartment s] + Pi [cytosol] | several | - | ABCA1 | -
HMR_8939 | Na+ [compartment s] + palmitate [compartment s] => Na+ [cytosol] + palmitate [cytosol] | several | 6.2.1.- | SLC27A6 or SLC27A1 or SLC27A3 or SLC27A4 | -
HMR_0225 | palmitolate [compartment s] => palmitolate [cytosol] | several | - | SLC27A6 or FABP3 or SLC27A1 or CD36 or SLC27A3 or FABP2 or FABP1 or FABP7 or FABP5 or SLC27A4 or FABP6 or FABP4 or FABP12 or FABP9 | -
HMR_0231 | ATP [cytosol] + H2O [cytosol] + palmitolate [cytosol] => ADP [cytosol] + palmitolate [compartment s] + Pi [cytosol] | several | - | ABCA1 | -
HMR_0248 | stearate [compartment s] => stearate [cytosol] | several | - | SLC27A6 or FABP3 or SLC27A1 or CD36 or SLC27A3 or FABP2 or FABP1 or FABP7 or FABP5 or SLC27A4 or FABP6 or FABP4 or FABP12 or FABP9 | -
HMR 0253 | ATP [cytosol] + H2O [cytosol] + stearate [cytosol] => ADP [cytosol] + Pi [cytosol] + stearate [compartment s] | several | - | ABCA1 | -
HMR_8941 | Na+ [compartment s] + stearate [compartment s] => Na+ [cytosol] + stearate [cytosol] | several | 6.2.1.- | SLC27A6 or SLC27A1 or SLC27A3 or SLC27A4 | -
HMR_0262 | oleate [compartment s] => oleate [cytosol] | several | - | SLC27A6 or FABP3 or SLC27A1 or CD36 or SLC27A3 or FABP2 or FABP1 or FABP7 or FABP5 or SLC27A4 or FABP6 or FABP4 or FABP12 or FABP9 | -
HMR_0265 | ATP [cytosol] + H2O [cytosol] + oleate [cytosol] => ADP [cytosol] + oleate [compartment s] + Pi [cytosol] | several | - | ABCA1 | -
HMR_8940 | Na+ [compartment s] + oleate [compartment s] => Na+ [cytosol] + oleate [cytosol] | several | 6.2.1.- | SLC27A6 or SLC27A1 or SLC27A3 or SLC27A4 | -
HMR 0278 | nonadecylic acid [compartment s] => nonadecylic acid [cytosol] | several | - | SLC27A6 or FABP3 or SLC27A1 or CD36 or SLC27A3 or FABP2 or FABP1 or FABP7 or FABP5 or SLC27A4 or FABP6 or FABP4 or FABP12 or FABP9 | -
HMR 0281 | ATP [cytosol] + H2O [cytosol] + nonadecylic acid [cytosol] => ADP [cytosol] + nonadecylic acid [compartment s] + Pi [cytosol] | several | - | ABCA1 | -
HMR 0326 | tricosanoic acid [compartment s] => tricosanoic acid [cytosol] | several | - | SLC27A6 or FABP3 or SLC27A1 or CD36 or SLC27A3 or FABP2 or FABP1 or FABP7 or FABP5 or SLC27A4 or FABP6 or FABP4 or FABP12 or FABP9 | -
HMR 0329 | ATP [cytosol] + H2O [cytosol] + tricosanoic acid [cytosol] => ADP [cytosol] + Pi [cytosol] + tricosanoic acid [compartment s] | several | - | ABCA1 | -
HMR 0344 | ximenic acid [compartment s] => ximenic acid [cytosol] | several | - | SLC27A6 or FABP3 or SLC27A1 or CD36 or SLC27A3 or FABP2 or FABP1 or FABP7 or FABP5 or SLC27A4 or FABP6 or FABP4 or FABP12 or FABP9 | -
HMR 0347 | ATP [cytosol] + H2O [cytosol] + ximenic acid [cytosol] => ADP [cytosol] + Pi [cytosol] + ximenic acid [compartment s] | several | - | ABCA1 | -
HMR_0352 | stearidonic acid [compartment s] => stearidonic acid [cytosol] | several | - | SLC27A6 or FABP3 or SLC27A1 or CD36 or SLC27A3 or FABP2 or FABP1 or FABP7 or FABP5 or SLC27A4 or FABP6 or FABP4 or FABP12 or FABP9 | -
HMR_0355 | ATP [cytosol] + H2O [cytosol] + stearidonic acid [cytosol] => ADP [cytosol] + Pi [cytosol] + stearidonic acid [compartment s] | several | - | ABCA1 | -
HMR_0356 | omega-3-arachidonic acid [compartment s] => omega-3-arachidonic acid [cytosol] | several | - | SLC27A6 or FABP3 or SLC27A1 or CD36 or SLC27A3 or FABP2 or FABP1 or FABP7 or FABP5 or SLC27A4 or FABP6 or FABP4 or FABP12 or FABP9 | -
HMR 0359 | ATP [cytosol] + H2O [cytosol] + omega-3-arachidonic acid [cytosol] => ADP [cytosol] + omega-3-arachidonic acid [compartment s] + Pi [cytosol] | several | - | ABCA1 | -
HMR_1082 | leukotriene C4 [cytosol] => leukotriene C4 [compartment s] | several | - | ABCC1 | -
HMR_8551 | HCO3- [cytosol] + leukotriene C4 [compartment s] => HCO3- [compartment s] + leukotriene C4 [cytosol] | several | - | SLCO1B3 or SLCO1B1 | -
HMR_1086 | leukotriene E4 [cytosol] <=> leukotriene E4 [compartment s] | several | - | - | -
HMR_4321 | fructose [cytosol] <=> fructose [compartment s] | several | - | SLC2A9 or SLC2A11 or SLC2A8 or SLC2A5 or SLC2A2 or SLC2A7 | -
HMR_8872 | fructose [compartment s] + Na+ [compartment s] => fructose [cytosol] + Na+ [cytosol] | several | - | SLC5A9 | -
HMR_4844 | adenosine [cytosol] + inosine [compartment s] <=> adenosine [compartment s] + inosine [cytosol] | several | 2.3.1.85 | FASN | -
HMR_4845 | adenosine [compartment s] + Na+ [compartment s] => adenosine [cytosol] + Na+ [cytosol] | several | - | SLC28A2 or SLC28A1 or SLC28A3 | -
HMR_5032 | adenosine [cytosol] <=> adenosine [compartment s] | several | - | SLC29A1 or SLC29A4 or SLC29A2 | -
HMR_6355 | adenosine [compartment s] + 2 Na+ [compartment s] => adenosine [cytosol] + 2 Na+ [cytosol] | several | - | SLC28A3 | -
HMR_5042 | inosine [cytosol] <=> inosine [compartment s] | several | - | SLC29A1 or SLC29A2 | -
HMR_6353 | inosine [compartment s] + Na+ [compartment s] => inosine [cytosol] + Na+ [cytosol] | several | - | SLC28A2 or SLC28A3 | -
HMR_6357 | inosine [compartment s] + 2 Na+ [compartment s] => inosine [cytosol] + 2 Na+ [cytosol] | several | - | SLC28A3 | -
HMR_4858 | galactose [cytosol] <=> galactose [compartment s] | several | - | SLC2A3 or SLC2A1 or SLC2A8 or SLC2A2 or SLC2A10 | -
HMR_8876 | galactose [compartment s] + Na+ [compartment s] => galactose [cytosol] + Na+ [cytosol] | several | - | SLC5A9 | -
HMR_8877 | galactose [compartment s] + 2 Na+ [compartment s] => galactose [cytosol] + 2 Na+ [cytosol] | several | - | SLC5A1 | -
HMR_4861 | inositol [cytosol] <=> inositol [compartment s] | several | - | SLC2A13 | -
HMR_8911 | inositol [compartment s] + Na+ [compartment s] => inositol [cytosol] + Na+ [cytosol] | several | - | SLC5A3 | -
HMR_8912 | inositol [compartment s] + 2 Na+ [compartment s] => inositol [cytosol] + 2 Na+ [cytosol] | several | - | SLC5A11 or SLC5A3 | -
HMR_9611 | H+ [compartment s] + inositol [compartment s] => H+ [cytosol] + inositol [cytosol] | several | - | SLC2A13 | -
HMR_4973 | mannose [cytosol] <=> mannose [compartment s] | several | - | SLC2A3 or SLC2A1 or SLC2A2 | -
HMR_4975 | mannose [compartment s] + Na+ [compartment s] => mannose [cytosol] + Na+ [cytosol] | several | - | SLC5A9 | -
HMR_4983 | Na+ [compartment s] + thymidine [compartment s] => Na+ [cytosol] + thymidine [cytosol] | several | - | SLC28A1 | -
HMR_5034 | thymidine [cytosol] <=> thymidine [compartment s] | several | - | SLC29A1 or SLC29A2 | -
HMR_6356 | 2 Na+ [compartment s] + thymidine [compartment s] => 2 Na+ [cytosol] + thymidine [cytosol] | several | - | SLC28A3 | -
HMR_4992 | creatine [cytosol] <=> creatine [compartment s] | several | - | - | -
HMR_8429 | creatine [compartment s] + 2 Na+ [compartment s] => creatine [cytosol] + 2 Na+ [cytosol] | several | - | SLC6A8 or ENSG00000214617 | -
HMR_4999 | histamine [cytosol] <=> histamine [compartment s] | several | - | SLC22A2 or SLC22A3 or SLC22A1 | -
HMR_5003 | cytidine [cytosol] <=> cytidine [compartment s] | several | - | SLC29A1 or SLC29A2 | -
HMR_5038 | cytidine [compartment s] + Na+ [compartment s] => cytidine [cytosol] + Na+ [cytosol] | several | - | SLC28A1 | -
HMR_6361 | cytidine [compartment s] + 2 Na+ [compartment s] => cytidine [cytosol] + 2 Na+ [cytosol] | several | - | SLC28A3 | -
HMR_5008 | deoxyuridine [cytosol] <=> deoxyuridine [compartment s] | several | - | SLC29A1 or SLC29A2 | -
HMR_6352 | deoxyuridine [compartment s] + Na+ [compartment s] => deoxyuridine [cytosol] + Na+ [cytosol] | several | - | SLC28A2 or SLC28A1 or SLC28A3 | -
HMR 6362 | deoxyuridine [compartment s] + 2 Na+ [compartment s] => deoxyuridine [cytosol] + 2 Na+ [cytosol] | several | - | SLC28A3 | -
HMR_5021 | ascorbate [compartment s] + Na+ [compartment s] => ascorbate [cytosol] + Na+ [cytosol] | several | - | SLC23A2 or SLC23A1 | -
HMR_8618 | ascorbate [cytosol] <=> ascorbate [compartment s] | several | - | - | -
HMR_6275 | ascorbate [compartment s] + 2 Na+ [compartment s] => ascorbate [cytosol] + 2 Na+ [cytosol] | several | - | SLC23A2 or SLC23A1 | -
HMR_5029 | glucose [cytosol] <=> glucose [compartment s] | several | - | SLC2A3 or SLC2A9 or SLC2A1 or SLC2A11 or SLC2A8 or SLC5A2 or SLC2A5 or SLC2A12 or SLC2A6 or SLC2A2 or SLC2A14 or SLC2A4 or SLC2A7 or SLC2A10 | -
HMR_5450 | glucose [compartment s] + Na+ [compartment s] => glucose [cytosol] + Na+ [cytosol] | several | - | SLC5A9 or SLC5A2 or SLC5A12 or SLC5A10 or SLC5A11 | -
HMR_8884 | glucose [compartment s] + 2 Na+ [compartment s] => glucose [cytosol] + 2 Na+ [cytosol] | several | - | SLC5A1 | -
HMR_5035 | uridine [cytosol] <=> uridine [compartment s] | several | - | SLC29A1 or SLC29A2 | -
HMR_6351 | Na+ [compartment s] + uridine [compartment s] => Na+ [cytosol] + uridine [cytosol] | several | - | SLC28A2 or SLC28A1 | -
HMR_6358 | 2 Na+ [compartment s] + uridine [compartment s] => 2 Na+ [cytosol] + uridine [cytosol] | several | - | SLC28A3 | -
HMR_5037 | guanosine [cytosol] <=> guanosine [compartment s] | several | - | SLC29A1 or SLC29A2 | -
HMR_5129 | guanosine [compartment s] + Na+ [compartment s] => guanosine [cytosol] + Na+ [cytosol] | several | - | SLC28A2 or SLC28A3 | -
HMR_6360 | guanosine [compartment s] + 2 Na+ [compartment s] => guanosine [cytosol] + 2 Na+ [cytosol] | several | - | SLC28A3 | -
HMR_5039 | deoxyadenosine [compartment s] + Na+ [compartment s] => deoxyadenosine [cytosol] + Na+ [cytosol] | several | - | SLC28A1 | -
HMR_6367 | deoxyadenosine [cytosol] <=> deoxyadenosine [compartment s] | several | - | SLC29A1 or SLC29A2 | -
HMR 6363 | deoxyadenosine [compartment s] + 2 Na+ [compartment s] => deoxyadenosine [cytosol] + 2 Na+ [cytosol] | several | - | SLC28A3 | -
HMR_5040 | deoxycytidine [compartment s] + Na+ [compartment s] => deoxycytidine [cytosol] + Na+ [cytosol] | several | - | SLC28A1 | -
HMR_6368 | deoxycytidine [cytosol] <=> deoxycytidine [compartment s] | several | - | SLC29A1 or SLC29A2 | -
HMR 6364 | deoxycytidine [compartment s] + 2 Na+ [compartment s] => deoxycytidine [cytosol] + 2 Na+ [cytosol] | several | - | SLC28A3 | -
HMR_5041 | deoxyguanosine [compartment s] + Na+ [compartment s] => deoxyguanosine [cytosol] + Na+ [cytosol] | several | - | SLC28A2 | -
HMR_6366 | deoxyguanosine [cytosol] <=> deoxyguanosine [compartment s] | several | - | SLC29A1 or SLC29A2 | -
HMR 6359 | deoxyguanosine [compartment s] + 2 Na+ [compartment s] => deoxyguanosine [cytosol] + 2 Na+ [cytosol] | several | - | SLC28A3 | -
HMR_5328 | aspartate [compartment s] + Na+ [compartment s] => aspartate [cytosol] + Na+ [cytosol] | several | - | SLC1A3 or SLC1A6 or SLC1A1 or SLC1A2 or SLC25A20 | -
HMR_9737 | aspartate [cytosol] => aspartate [compartment s] | several | - | - | -
HMR_5447 | aspartate [compartment s] + H+ [compartment s] + K+ [cytosol] + 3 Na+ [compartment s] => aspartate [cytosol] + H+ [cytosol] + K+ [compartment s] + 3 Na+ [cytosol] | several | - | SLC1A3 or SLC1A6 or SLC1A1 or SLC1A2 or SLC1A7 | -
HMR_5444 | ATP [cytosol] + H2O [cytosol] + S-glutathionyl-2-4-dinitrobenzene [cytosol] => ADP [cytosol] + Pi [cytosol] + S-glutathionyl-2-4-dinitrobenzene [compartment s] | several | - | ABCC5 | -
HMR_5445 | ATP [cytosol] + H2O [cytosol] + S-glutathionyl-ethacrynic acid [cytosol] => ADP [cytosol] + Pi [cytosol] + S-glutathionyl-ethacrynic acid [compartment s] | several | - | ABCC5 | -
HMR_5987 | Fe2+ [compartment s] + H+ [compartment s] => Fe2+ [cytosol] + H+ [cytosol] | several | - | SLC11A1 or SLC11A2 or SLC40A1 | -
HMR_9197 | Fe2+ [cytosol] => Fe2+ [compartment s] | several | - | SLC40A1 | -
HMR_5989 | H+ [compartment s] + zinc [compartment s] => H+ [cytosol] + zinc [cytosol] | several | - | SLC7A6 or SLC39A14 or SLC11A2 or SLC39A8 or SLC39A5 or SLC39A6 or SLC39A3 or SLC39A1 or SLC39A4 or SLC39A2 or SLC39A10 | -
HMR_6370 | zinc [cytosol] => zinc [compartment s] | several | - | SLC30A1 | -
HMR_6241 | noradrenaline [cytosol] <=> noradrenaline [compartment s] | several | - | SLC22A2 or SLC22A3 or SLC29A4 or SLC22A1 | -
HMR_6242 | 2 Na+ [compartment s] + noradrenaline [compartment s] => 2 Na+ [cytosol] + noradrenaline [cytosol] | several | - | SLC6A2 or SLC6A3 | -
HMR_7637 | 2 ATP [cytosol] + 2 H2O [cytosol] + 3 noradrenaline [cytosol] => 2 ADP [cytosol] + 3 noradrenaline [compartment s] + 2 Pi [cytosol] | several | - | SLC18A1 or SLC18A2 | -
HMR 9615 | Na+ [compartment s] + noradrenaline [compartment s] => Na+ [cytosol] + noradrenaline [cytosol] | several | - | SLC6A2 or SLC6A3 | -
HMR_6243 | serotonin [cytosol] <=> serotonin [compartment s] | several | - | SLC22A2 or SLC22A3 or SLC29A4 or SLC22A1 | -
HMR_6244 | 2 K+ [cytosol] + 2 Na+ [compartment s] + serotonin [compartment s] => 2 K+ [compartment s] + 2 Na+ [cytosol] + serotonin [cytosol] | several | - | SLC6A4 | -
HMR 9612 | Na+ [compartment s] + serotonin [compartment s] => Na+ [cytosol] + serotonin [cytosol] | several | - | - | -
HMR_6251 | LTD4 [cytosol] <=> LTD4 [compartment s] | several | - | - | -
HMR_6253 | thromboxane B2 [cytosol] <=> thromboxane B2 [compartment s] | several | - | - | -
HMR_6257 | reverse triiodthyronine [cytosol] <=> reverse triiodthyronine [compartment s] | several | - | SLCO4A1 or SLCO1B1 or SLCO1C1 | -
HMR_6354 | deoxyinosine [compartment s] + Na+ [compartment s] => deoxyinosine [cytosol] + Na+ [cytosol] | several | - | SLC28A2 or SLC28A3 | -
HMR_6369 | deoxyinosine [cytosol] => deoxyinosine [compartment s] | several | - | SLC29A1 or SLC29A2 | -
HMR 6365 | deoxyinosine [compartment s] + 2 Na+ [compartment s] => deoxyinosine [cytosol] + 2 Na+ [cytosol] | several | - | SLC28A3 | -
HMR_6392 | ATP [cytosol] + H2O [cytosol] + sulfotaurolithocholate [cytosol] => ADP [cytosol] + Pi [cytosol] + sulfotaurolithocholate [compartment s] | several | - | ABCC1 | -
HMR 9621 | Na+ [compartment s] + sulfotaurolithocholate [compartment s] => Na+ [cytosol] + sulfotaurolithocholate [cytosol] | several | - | SLC10A6 | -
HMR_6505 | riboflavin [cytosol] <=> riboflavin [compartment s] | several | - | - | -
HMR_8730 | ATP [cytosol] + H2O [cytosol] + riboflavin [compartment s] => ADP [cytosol] + Pi [cytosol] + riboflavin [cytosol] | several | - | - | -
HMR_7633 | 2 ATP [cytosol] + 2 H2O [cytosol] + 3 histamine [cytosol] => 2 ADP [cytosol] + 3 histamine [compartment s] + 2 Pi [cytosol] | several | - | SLC18A1 or SLC18A2 | -
HMR_7650 | ATP [cytosol] + estradiol-17beta 3-glucuronide [cytosol] + H2O [cytosol] => ADP [cytosol] + estradiol-17beta 3-glucuronide [compartment s] + Pi [cytosol] | several | - | ABCC4 | -
HMR_7651 | estradiol-17beta 3-glucuronide [compartment s] + HCO3- [cytosol] => estradiol-17beta 3-glucuronide [cytosol] + HCO3- [compartment s] | several | - | SLCO1A2 or SLCO4A1 or SLCO1B3 or SLCO1B1 or SLCO1C1 | -
HMR_8076 | 2 HCO3- [cytosol] + Na+ [cytosol] => 2 HCO3- [compartment s] + Na+ [compartment s] | several | - | SLC4A7 or SLC4A4 or SLC4A9 or SLC4A5 | -
HMR_8077 | 3 HCO3- [cytosol] + Na+ [cytosol] => 3 HCO3- [compartment s] + Na+ [compartment s] | several | - | SLC4A7 or SLC4A4 or SLC4A9 or SLC4A5 | -
HMR_8635 | bilirubin [compartment s] + HCO3- [cytosol] => bilirubin [cytosol] + HCO3- [compartment s] | several | - | SLCO1B1 | -
HMR_8676 | L-carnitine [cytosol] <=> L-carnitine [compartment s] | several | - | SLC22A4 or SLC22A5 | -
HMR_8677 | L-carnitine [compartment s] + Na+ [compartment s] => L-carnitine [cytosol] + Na+ [cytosol] | several | - | SLC22A16 or SLC22A15 or SLC22A5 | -
HMR_8847 | dehydroepiandrosterone sulfate [compartment s] + HCO3- [cytosol] => dehydroepiandrosterone sulfate [cytosol] + HCO3- [compartment s] | several | - | SLCO1A2 or SLCO1B3 or SLCO1B1 or SLCO2B1 | -
HMR_8932 | HCO3- [cytosol] + prostaglandin D2 [compartment s] => HCO3- [compartment s] + prostaglandin D2 [cytosol] | several | - | SLCO2A1 | -
HMR_9195 | creatinine [cytosol] <=> creatinine [compartment s] | several | - | SLC22A2 | -
HMR 9619 | creatinine [compartment s] + H+ [compartment s] => creatinine [cytosol] + H+ [cytosol] | several | - | SLC47A1 or SLC47A2 | -
Boundary reactions, compartment s, both ways: 5-oxoproline.

Subsystem: Transport, extracellular